A KEGG organism pathway
Organism: Streptococcus mutans GS-5 (serotype c) (Prokaryotes > Bacteria > Bacilli > Streptococcus)
Derived from the reference map by orthology, which does not show that the pathway is active here.

Reaction sequence 1 (genes listed for only part of it)
Step 1: Malonyl-[acyl-carrier protein] => Malonyl-[acp] methyl ester. Reaction R09543. No gene is listed for this step.
Step 2: Malonyl-[acp] methyl ester => 3-Ketoglutaryl-[acp] methyl ester. Malonyl-[acp] methyl ester + Malonyl-[acyl-carrier protein] <=> 3-Ketoglutaryl-[acp] methyl ester + CO2 + Acyl-carrier protein (R10115, EC 2.3.1.179). Catalysed by 3-oxoacyl-[acyl-carrier-protein] synthase II: SMUGS5_07875.
Step 3: 3-Ketoglutaryl-[acp] methyl ester => 3-Hydroxyglutaryl-[acp] methyl ester. 3-Ketoglutaryl-[acp] methyl ester + NADPH + H+ <=> 3-Hydroxyglutaryl-[acp] methyl ester + NADP+ (R10116, EC 1.1.1.100). Catalysed by 3-oxoacyl-[acyl-carrier protein] reductase: fabG (SMUGS5_07880).
Step 4: 3-Hydroxyglutaryl-[acp] methyl ester => Enoylglutaryl-[acp] methyl ester. 3-Hydroxyglutaryl-[acp] methyl ester <=> Enoylglutaryl-[acp] methyl ester + H2O (R10117, EC 4.2.1.59). Catalysed by 3-hydroxyacyl-[acyl-carrier-protein] dehydratase: fabZ (SMUGS5_07865).
Step 5: Enoylglutaryl-[acp] methyl ester => Glutaryl-[acp] methyl ester. Reaction R10118. No gene is listed for this step.
Step 6: Glutaryl-[acp] methyl ester => 3-Ketopimeloyl-[acp] methyl ester. Glutaryl-[acp] methyl ester + Malonyl-[acyl-carrier protein] <=> 3-Ketopimeloyl-[acp] methyl ester + CO2 + Acyl-carrier protein (R10119, EC 2.3.1.179). Catalysed by 3-oxoacyl-[acyl-carrier-protein] synthase II: SMUGS5_07875.
Step 7: 3-Ketopimeloyl-[acp] methyl ester => 3-Hydroxypimeloyl-[acp] methyl ester. 3-Ketopimeloyl-[acp] methyl ester + NADPH + H+ <=> 3-Hydroxypimeloyl-[acp] methyl ester + NADP+ (R10120, EC 1.1.1.100). Catalysed by 3-oxoacyl-[acyl-carrier protein] reductase: fabG.
Step 8: 3-Hydroxypimeloyl-[acp] methyl ester => Enoylpimeloyl-[acp] methyl ester. 3-Hydroxypimeloyl-[acp] methyl ester <=> Enoylpimeloyl-[acp] methyl ester + H2O (R10121, EC 4.2.1.59). Catalysed by 3-hydroxyacyl-[acyl-carrier-protein] dehydratase: fabZ.
Step 9: Enoylpimeloyl-[acp] methyl ester => Pimeloyl-[acyl-carrier protein] methyl ester. Reaction R10122. No gene is listed for this step.
Step 10: Pimeloyl-[acyl-carrier protein] methyl ester => Pimeloyl-[acyl-carrier protein]. Reaction R09725. No gene is listed for this step.

Further reactions
* Biotin => Biotinyl-5'-AMP. ATP + Biotin <=> Diphosphate + Biotinyl-5'-AMP (R01074, EC 6.3.4.15). Catalysed by BirA family transcriptional regulator, biotin operon repressor / biotin---[acetyl-CoA-carboxylase] ligase: SMUGS5_07105.
* Biotinyl-5'-AMP => Holo-[carboxylase]. Biotinyl-5'-AMP + Apo-[carboxylase] <=> AMP + Holo-[carboxylase] (R05145, EC 6.3.4.15). Catalysed by BirA family transcriptional regulator, biotin operon repressor / biotin---[acetyl-CoA-carboxylase] ligase: SMUGS5_07105.

The pathway described above: Biotin metabolism - Streptococcus mutans GS-5 (serotype c)
KEGG pathway smut00780
Class: Metabolism > Metabolism of cofactors and vitamins
